ModelinRefCondition_ctp_c (bgoli/cbmpy-dev): Glycerophospholipid metabolism
Organism: an organism or community that the file does not name
24 reactions.
The model file names no subsystems; reactions are grouped by the subsystem or pathway that their identifiers have in BiGG, VMH, KEGG or MetaCyc, so a group may be only a fragment of its pathway.

- cis-hexadec-9-enoyl-[acyl-carrier protein] (n-C16_1) + Glycerol 3-phosphate -> acyl carrier protein + 1-hexadec-9-enoyl-sn-glycerol 3-phosphate in the cytosol. glycerol-3-phosphate acyltransferase (C16_1) (EC 2.3.1.15), no gene assigned.
- cis-hexadec-9-enoyl-[acyl-carrier protein] (n-C16_1) + 1-hexadec-9-enoyl-sn-glycerol 3-phosphate -> acyl carrier protein + 1,2-dihexadec-9-enoyl-sn-glycerol 3-phosphate in the cytosol. 1-hexadec-7-enoyl-sn-glycerol 3-phosphate O-acyltransferase (n-C16_1) (EC 2.3.1.51), no gene assigned.
- H2O + 1,2-dihexadec-9-enoyl-sn-glycerol 3-phosphate -> Phosphate + 1,2-Diacyl-sn-glycerol (dihexadec-9-enoyl, n-C16_1) in the cytosol. Phosphatidate phosphatase (n-C16_1), no gene assigned.
- H+ + 1,2-dihexadec-9-enoyl-sn-glycerol 3-phosphate + CTP -> Diphosphate + CDP-1,2-dihexadec-9-enoylglycerol in the cytosol. CDP-diacylglycerol synthetase (n-C16_1) (EC 2.7.7.41), no gene assigned.
- CDP-1,2-dihexadec-9-enoylglycerol + Glycerol 3-phosphate -> H+ + CMP + Phosphatidylglycerophosphate (dihexadec-9-enoyl, n-C16_1) in the cytosol. Phosphatidylglycerol synthase (n-C16_1) (EC 2.7.8.5), no gene assigned.
- H2O + Phosphatidylglycerophosphate (dihexadec-9-enoyl, n-C16_1) -> Phosphate + Phosphatidylglycerol (dihexadec-9-enoyl, n-C16_1) in the cytosol. phosphatidylglycerol phosphate phosphatase (n-C16_1) (EC 3.1.3.27), no gene assigned.
- Palmitoyl-ACP (n-C16_0ACP) + Glycerol 3-phosphate -> acyl carrier protein + 1-hexadecanoyl-sn-glycerol 3-phosphate in the cytosol. glycerol-3-phosphate acyltransferase (C16_0) (EC 2.3.1.15), no gene assigned.
- Palmitoyl-ACP (n-C16_0ACP) + 1-hexadecanoyl-sn-glycerol 3-phosphate -> acyl carrier protein + 1,2-dihexadecanoyl-sn-glycerol 3-phosphate in the cytosol. 1-hexadecanoyl-sn-glycerol 3-phosphate O-acyltransferase (n-C16_0) (EC 2.3.1.51), no gene assigned.
- H+ + 1,2-dihexadecanoyl-sn-glycerol 3-phosphate + CTP -> Diphosphate + CDP-1,2-dihexadecanoylglycerol in the cytosol. CDP-diacylglycerol synthetase (n-C16_0) (EC 2.7.7.41), no gene assigned.
- CDP-1,2-dihexadecanoylglycerol + Glycerol 3-phosphate -> H+ + CMP + Phosphatidylglycerophosphate (dihexadecanoyl, n-C16_0) in the cytosol. Phosphatidylglycerol synthase (n-C16_0) (EC 2.7.8.5), no gene assigned.
- H2O + Phosphatidylglycerophosphate (dihexadecanoyl, n-C16_0) -> Phosphate + Phosphatidylglycerol (dihexadecanoyl, n-C16_0) in the cytosol. phosphatidylglycerol phosphate phosphatase (n-C16_0) (EC 3.1.3.27), no gene assigned.
- H2O + 1,2-dihexadecanoyl-sn-glycerol 3-phosphate -> Phosphate + 1,2-Diacyl-sn-glycerol (dihexadecanoyl, n-C16_0) in the cytosol. Phosphatidate phosphatase (n-C16_0) (EC 3.1.3.4), no gene assigned.
- cis-octadec-11-enoyl-[acyl-carrier protein] (n-C18_1) + Glycerol 3-phosphate -> acyl carrier protein + 1-octadec-11-enoyl-sn-glycerol 3-phosphate in the cytosol. glycerol-3-phosphate acyltransferase (C18_1) (EC 2.3.1.15), no gene assigned.
- 1-octadec-11-enoyl-sn-glycerol 3-phosphate + cis-octadec-11-enoyl-[acyl-carrier protein] (n-C18_1) -> acyl carrier protein + 1,2-dioctadec-11-enoyl-sn-glycerol 3-phosphate in the cytosol. 1-octadec-7-enoyl-sn-glycerol 3-phosphate O-acyltransferase (n-C18_1) (EC 2.3.1.51), no gene assigned.
- H+ + 1,2-dioctadec-11-enoyl-sn-glycerol 3-phosphate + CTP -> Diphosphate + CDP-1,2-dioctadec-11-enoylglycerol in the cytosol. CDP-diacylglycerol synthetase (n-C18_1) (EC 2.7.7.41), no gene assigned.
- CDP-1,2-dioctadec-11-enoylglycerol + Glycerol 3-phosphate -> H+ + CMP + Phosphatidylglycerophosphate (dioctadec-11-enoyl, n-C18_1) in the cytosol. Phosphatidylglycerol synthase (n-C18_1) (EC 2.7.8.5), no gene assigned.
- H2O + Phosphatidylglycerophosphate (dioctadec-11-enoyl, n-C18_1) -> Phosphate + Phosphatidylglycerol (dioctadec-enoyl, n-C18_1) in the cytosol. phosphatidylglycerol phosphate phosphatase (n-C18_1) (EC 3.1.3.27), no gene assigned.
- H2O + 1,2-dioctadec-11-enoyl-sn-glycerol 3-phosphate -> Phosphate + 1,2-Diacyl-sn-glycerol (dioctadec-11-enoyl, n-C18_1) in the cytosol. Phosphatidate phosphatase (n-C18_1), no gene assigned.
- Octadecanoyl-ACP (n-C18_0ACP) + Glycerol 3-phosphate -> acyl carrier protein + 1-octadecanoyl-sn-glycerol 3-phosphate in the cytosol. glycerol-3-phosphate acyltransferase (C18_0) (EC 2.3.1.15), no gene assigned.
- 1-octadecanoyl-sn-glycerol 3-phosphate + Octadecanoyl-ACP (n-C18_0ACP) -> acyl carrier protein + 1,2-dioctadecanoyl-sn-glycerol 3-phosphate in the cytosol. 1-octadecanoyl-sn-glycerol 3-phosphate O-acyltransferase (n-C18_0) (EC 2.3.1.51), no gene assigned.
- H2O + 1,2-dioctadecanoyl-sn-glycerol 3-phosphate -> Phosphate + 1,2-Diacyl-sn-glycerol (dioctadecanoyl, n-C18_0) in the cytosol. Phosphatidate phosphatase (n-C18_0), no gene assigned.
- H+ + 1,2-dioctadecanoyl-sn-glycerol 3-phosphate + CTP -> Diphosphate + CDP-1,2-dioctadecanoylglycerol in the cytosol. CDP-diacylglycerol synthetase (n-C18_0) (EC 2.7.7.41), no gene assigned.
- CDP-1,2-dioctadecanoylglycerol + Glycerol 3-phosphate -> H+ + CMP + Phosphatidylglycerophosphate (dioctadecanoyl, n-C18_0) in the cytosol. Phosphatidylglycerol synthase (n-C18_0) (EC 2.7.8.5), no gene assigned.
- H2O + Phosphatidylglycerophosphate (dioctadecanoyl, n-C18_0) -> Phosphate + Phosphatidylglycerol (dioctadecanoyl, n-C18_0) in the cytosol. phosphatidylglycerol phosphate phosphatase (n-C18_0) (EC 3.1.3.27), no gene assigned.